# Metabolic pathways - Vibrio furnissii (part 2 of 9)
KEGG pathway vfu01100
Organism: Vibrio furnissii (Prokaryotes > Bacteria > other Gammaproteobacteria > Vibrio)
Genes are placed on KEGG's reference pathway by orthology. The organism may not use every step.

Valine/isoleucine biosynthesis, pyruvate => valine / 2-oxobutanoate => isoleucine (module M00019, complete in this genome)
Step 6: New starting compound: 2-Oxobutanoate <=> (S)-2-Aceto-2-hydroxybutanoate. Pyruvate + 2-Oxobutanoate <=> (S)-2-Aceto-2-hydroxybutanoate + CO2 (R08648, EC 2.2.1.6). Catalysed by acetolactate synthase I/II/III large subunit: vfu_A00288, vfu_A00814; acetolactate synthase I/III small subunit: vfu_A00815; acetolactate synthase II small subunit: vfu_A00289.
Step 7: (S)-2-Aceto-2-hydroxybutanoate <=> (R)-3-Hydroxy-3-methyl-2-oxopentanoate (R05069, EC 1.1.1.86). Catalysed by ketol-acid reductoisomerase: vfu_A00257.
Step 8: (R)-3-Hydroxy-3-methyl-2-oxopentanoate => (R)-2,3-Dihydroxy-3-methylpentanoate. (R)-2,3-Dihydroxy-3-methylpentanoate + NADP+ <=> (R)-3-Hydroxy-3-methyl-2-oxopentanoate + NADPH + H+ (R05068, EC 1.1.1.86). Catalysed by ketol-acid reductoisomerase: vfu_A00257.
Step 9: (R)-2,3-Dihydroxy-3-methylpentanoate <=> (S)-3-Methyl-2-oxopentanoic acid. (R)-2,3-Dihydroxy-3-methylpentanoate <=> (S)-3-Methyl-2-oxopentanoic acid + H2O (R05070, EC 4.2.1.9). Catalysed by dihydroxy-acid dehydratase: vfu_A00291.
Step 10: (S)-3-Methyl-2-oxopentanoic acid <=> L-Isoleucine. L-Isoleucine + 2-Oxoglutarate <=> (S)-3-Methyl-2-oxopentanoic acid + L-Glutamate (R02199, EC 2.6.1.42). Catalysed by branched-chain amino acid aminotransferase: vfu_A00290.

Heme biosynthesis, plants and bacteria, glutamate => heme (module M00121, complete in this genome)
Step 1: L-Glutamate <=> L-Glutamyl-tRNA(Glu). tRNA(Glu) + L-Glutamate + ATP <=> L-Glutamyl-tRNA(Glu) + Diphosphate + AMP (R05578, EC 6.1.1.17). Catalysed by glutamyl-tRNA synthetase: vfu_A01109.
Step 2: L-Glutamyl-tRNA(Glu) <=> (S)-4-Amino-5-oxopentanoate. L-Glutamyl-tRNA(Glu) + NADPH + H+ <=> (S)-4-Amino-5-oxopentanoate + tRNA(Glu) + NADP+ (R04109, EC 1.2.1.70). Catalysed by glutamyl-tRNA reductase: vfu_A01141.
Step 3: (S)-4-Amino-5-oxopentanoate <=> 5-Aminolevulinate. 5-Aminolevulinate <=> (S)-4-Amino-5-oxopentanoate (R02272, EC 5.4.3.8). Catalysed by glutamate-1-semialdehyde 2,1-aminomutase: vfu_A00920.
Step 4: 5-Aminolevulinate <=> Porphobilinogen. 2 5-Aminolevulinate <=> Porphobilinogen + 2 H2O (R00036, EC 4.2.1.24). Catalysed by porphobilinogen synthase: vfu_A00421, vfu_B00633.
Step 5: Porphobilinogen <=> Hydroxymethylbilane. 4 Porphobilinogen + H2O <=> Hydroxymethylbilane + 4 Ammonia (R00084, EC 2.5.1.61). Catalysed by hydroxymethylbilane synthase: vfu_A00433.
Step 6: Hydroxymethylbilane <=> Uroporphyrinogen III. Hydroxymethylbilane <=> Uroporphyrinogen III + H2O (R03165, EC 4.2.1.75). Catalysed by uroporphyrinogen-III synthase: vfu_A00432.
Step 7: Uroporphyrinogen III <=> Coproporphyrinogen III. Uroporphyrinogen III <=> Coproporphyrinogen III + 4 CO2 (R03197, EC 4.1.1.37). Catalysed by uroporphyrinogen decarboxylase: vfu_A00034.
Step 8: Coproporphyrinogen III <=> Protoporphyrinogen IX. Coproporphyrinogen III + Oxygen <=> Protoporphyrinogen IX + 2 CO2 + 2 H2O (R03220, EC 1.3.3.3). Catalysed by coproporphyrinogen III oxidase: vfu_A00264. Alternatively: Coproporphyrinogen III + 2 S-Adenosyl-L-methionine <=> Protoporphyrinogen IX + 2 CO2 + 2 L-Methionine + 2 5'-Deoxyadenosine (R06895, EC 1.3.98.3). Catalysed by oxygen-independent coproporphyrinogen III oxidase: vfu_A00429.
Step 9: Protoporphyrinogen IX <=> Protoporphyrin. Protoporphyrinogen IX + 3 Quinone <=> Protoporphyrin + 3 Hydroquinone (R09489, EC 1.3.5.3). Catalysed by menaquinone-dependent protoporphyrinogen oxidase: vfu_A00361.
Step 10: Protoporphyrin <=> Heme. Protoporphyrin + Fe2+ <=> Heme + 2 H+ (R00310, EC 4.98.1.1). Catalysed by protoporphyrin/coproporphyrin ferrochelatase: vfu_A02613.

Histidine biosynthesis, PRPP => histidine (module M00026, complete in this genome)
Step 1: 5-Phospho-alpha-D-ribose 1-diphosphate <=> 1-(5-Phospho-D-ribosyl)-ATP. 1-(5-Phospho-D-ribosyl)-ATP + Diphosphate <=> ATP + 5-Phospho-alpha-D-ribose 1-diphosphate (R01071, EC 2.4.2.17). Catalysed by ATP phosphoribosyltransferase: vfu_A01591.
Step 2: 1-(5-Phospho-D-ribosyl)-ATP <=> Phosphoribosyl-AMP. 1-(5-Phospho-D-ribosyl)-ATP + H2O <=> Phosphoribosyl-AMP + Diphosphate (R04035, EC 3.6.1.31). Catalysed by phosphoribosyl-AMP cyclohydrolase / phosphoribosyl-ATP pyrophosphohydrolase: vfu_A01598.
Step 3: Phosphoribosyl-AMP <=> 5-(5-Phospho-D-ribosylaminoformimino)-1-(5-phosphoribosyl)-imidazole-4-carboxamide. Phosphoribosyl-AMP + H2O <=> 5-(5-Phospho-D-ribosylaminoformimino)-1-(5-phosphoribosyl)-imidazole-4-carboxamide (R04037, EC 3.5.4.19). Catalysed by phosphoribosyl-AMP cyclohydrolase / phosphoribosyl-ATP pyrophosphohydrolase: vfu_A01598.
Step 4: 5-(5-Phospho-D-ribosylaminoformimino)-1-(5-phosphoribosyl)-imidazole-4-carboxamide <=> N-(5'-Phospho-D-1'-ribulosylformimino)-5-amino-1-(5''-phospho-D-ribosyl)-4-imidazolecarboxamide (R04640, EC 5.3.1.16). Catalysed by phosphoribosylformimino-5-aminoimidazole carboxamide ribotide isomerase: vfu_A01596.
Step 5: N-(5'-Phospho-D-1'-ribulosylformimino)-5-amino-1-(5''-phospho-D-ribosyl)-4-imidazolecarboxamide <=> D-erythro-1-(Imidazol-4-yl)glycerol 3-phosphate. N-(5'-Phospho-D-1'-ribulosylformimino)-5-amino-1-(5''-phospho-D-ribosyl)-4-imidazolecarboxamide + L-Glutamine <=> D-erythro-1-(Imidazol-4-yl)glycerol 3-phosphate + 1-(5'-Phosphoribosyl)-5-amino-4-imidazolecarboxamide + L-Glutamate (R04558, EC 4.3.2.10). Catalysed by imidazole glycerol-phosphate synthase subunit HisF: vfu_A01597; imidazole glycerol-phosphate synthase subunit HisH: vfu_A01595.
Step 6: D-erythro-1-(Imidazol-4-yl)glycerol 3-phosphate <=> 3-(Imidazol-4-yl)-2-oxopropyl phosphate. D-erythro-1-(Imidazol-4-yl)glycerol 3-phosphate <=> 3-(Imidazol-4-yl)-2-oxopropyl phosphate + H2O (R03457, EC 4.2.1.19). Catalysed by imidazoleglycerol-phosphate dehydratase / histidinol-phosphatase: vfu_A01594.
Step 7: 3-(Imidazol-4-yl)-2-oxopropyl phosphate <=> L-Histidinol phosphate. L-Histidinol phosphate + 2-Oxoglutarate <=> 3-(Imidazol-4-yl)-2-oxopropyl phosphate + L-Glutamate (R03243, EC 2.6.1.9). Catalysed by histidinol-phosphate aminotransferase: vfu_A01593, vfu_B00850.
Step 8: L-Histidinol phosphate <=> L-Histidinol. L-Histidinol phosphate + H2O <=> L-Histidinol + Orthophosphate (R03013, EC 3.1.3.15). Catalysed by imidazoleglycerol-phosphate dehydratase / histidinol-phosphatase: vfu_A01594.
Step 9: L-Histidinol <=> L-Histidinal. L-Histidinol + NAD+ <=> L-Histidinal + NADH + H+ (R03012, EC 1.1.1.23). Catalysed by histidinol dehydrogenase: vfu_A01592.
Step 10: L-Histidinal <=> L-Histidine. L-Histidinal + H2O + NAD+ <=> L-Histidine + NADH + H+ (R01163, EC 1.1.1.23). Catalysed by histidinol dehydrogenase: vfu_A01592.

KDO2-lipid A biosynthesis, Raetz pathway, LpxL-LpxM type (module M00060, complete in this genome)
Step 1: UDP-N-acetyl-alpha-D-glucosamine <=> UDP-3-O-(3-hydroxytetradecanoyl)-N-acetylglucosamine. (3R)-3-Hydroxytetradecanoyl-[acyl-carrier protein] + UDP-N-acetyl-alpha-D-glucosamine <=> Acyl-carrier protein + UDP-3-O-(3-hydroxytetradecanoyl)-N-acetylglucosamine (R04567, EC 2.3.1.129). Catalysed by UDP-N-acetylglucosamine acyltransferase: vfu_A01081.
Step 2: UDP-3-O-(3-hydroxytetradecanoyl)-N-acetylglucosamine <=> UDP-3-O-(3-hydroxytetradecanoyl)-D-glucosamine. UDP-3-O-(3-hydroxytetradecanoyl)-N-acetylglucosamine + H2O <=> UDP-3-O-(3-hydroxytetradecanoyl)-D-glucosamine + Acetate (R04587, EC 3.5.1.108). Catalysed by UDP-3-O-[3-hydroxymyristoyl] N-acetylglucosamine deacetylase: vfu_A02927.
Step 3: UDP-3-O-(3-hydroxytetradecanoyl)-D-glucosamine <=> UDP-2,3-bis(3-hydroxytetradecanoyl)glucosamine. UDP-3-O-(3-hydroxytetradecanoyl)-D-glucosamine + (3R)-3-Hydroxytetradecanoyl-[acyl-carrier protein] <=> UDP-2,3-bis(3-hydroxytetradecanoyl)glucosamine + Acyl-carrier protein (R04550, EC 2.3.1.191). Catalysed by UDP-3-O-[3-hydroxymyristoyl] glucosamine N-acyltransferase: vfu_A01079.
Step 4: UDP-2,3-bis(3-hydroxytetradecanoyl)glucosamine <=> Lipid X. UDP-2,3-bis(3-hydroxytetradecanoyl)glucosamine + H2O <=> UMP + Lipid X (R04549, EC 3.6.1.54). Catalysed by UDP-2,3-diacylglucosamine hydrolase: vfu_A02356.
Step 5: UDP-2,3-bis(3-hydroxytetradecanoyl)glucosamine + Lipid X <=> Lipid A disaccharide. UDP-2,3-bis(3-hydroxytetradecanoyl)glucosamine + Lipid X <=> UDP + Lipid A disaccharide (R04606, EC 2.4.1.182). Catalysed by lipid-A-disaccharide synthase: vfu_A01082.
Step 6: Lipid A disaccharide <=> 2,3,2'3'-Tetrakis(3-hydroxytetradecanoyl)-D-glucosaminyl-1,6-beta-D-glucosamine 1,4'-bisphosphate. ATP + Lipid A disaccharide <=> ADP + 2,3,2'3'-Tetrakis(3-hydroxytetradecanoyl)-D-glucosaminyl-1,6-beta-D-glucosamine 1,4'-bisphosphate (R04657, EC 2.7.1.130). Catalysed by tetraacyldisaccharide 4'-kinase: vfu_A02387.
Step 7: 2,3,2'3'-Tetrakis(3-hydroxytetradecanoyl)-D-glucosaminyl-1,6-beta-D-glucosamine 1,4'-bisphosphate <=> 3-Deoxy-D-manno-octulosonyl-lipid IV(A). 2,3,2'3'-Tetrakis(3-hydroxytetradecanoyl)-D-glucosaminyl-1,6-beta-D-glucosamine 1,4'-bisphosphate + CMP-3-deoxy-D-manno-octulosonate <=> 3-Deoxy-D-manno-octulosonyl-lipid IV(A) + CMP (R04658, EC 2.4.99.12). Catalysed by 3-deoxy-D-manno-octulosonic-acid transferase: vfu_A00142.
Step 8: 3-Deoxy-D-manno-octulosonyl-lipid IV(A) <=> KDO2-lipid IVA. 3-Deoxy-D-manno-octulosonyl-lipid IV(A) + CMP-3-deoxy-D-manno-octulosonate <=> KDO2-lipid IVA + CMP (R05074, EC 2.4.99.13). Catalysed by 3-deoxy-D-manno-octulosonic-acid transferase: vfu_A00142.
Step 9: KDO2-lipid IVA <=> Lauroyl-KDO2-lipid IV(A). Dodecanoyl-[acyl-carrier protein] + KDO2-lipid IVA <=> Lauroyl-KDO2-lipid IV(A) + Acyl-carrier protein (R05146, EC 2.3.1.241). Catalysed by Kdo2-lipid IVA lauroyltransferase/acyltransferase: vfu_A00160.
Step 10: Lauroyl-KDO2-lipid IV(A) <=> KDO2-lipid A. Tetradecanoyl-[acp] + Lauroyl-KDO2-lipid IV(A) <=> KDO2-lipid A + Acyl-carrier protein (R05075, EC 2.3.1.243). Catalysed by lauroyl-Kdo2-lipid IVA myristoyltransferase: vfu_A00135.

Lysine biosynthesis, succinyl-DAP pathway, aspartate => lysine (module M00016, complete in this genome)
Step 1: L-Aspartate <=> 4-Phospho-L-aspartate. ATP + L-Aspartate <=> ADP + 4-Phospho-L-aspartate (R00480, EC 2.7.2.4). Catalysed by aspartate kinase: vfu_A02976, vfu_A03126, vfu_B00640; bifunctional aspartokinase / homoserine dehydrogenase 1: vfu_A02897; bifunctional aspartokinase / homoserine dehydrogenase 2: vfu_A00581.
Step 2: 4-Phospho-L-aspartate <=> L-Aspartate 4-semialdehyde. L-Aspartate 4-semialdehyde + Orthophosphate + NADP+ <=> 4-Phospho-L-aspartate + NADPH + H+ (R02291, EC 1.2.1.11). Catalysed by aspartate-semialdehyde dehydrogenase: vfu_A01216, vfu_A01293.
Step 3: L-Aspartate 4-semialdehyde <=> (2S,4S)-4-Hydroxy-2,3,4,5-tetrahydrodipicolinate. L-Aspartate 4-semialdehyde + Pyruvate <=> (2S,4S)-4-Hydroxy-2,3,4,5-tetrahydrodipicolinate + H2O (R10147, EC 4.3.3.7). Catalysed by 4-hydroxy-tetrahydrodipicolinate synthase: vfu_A01161, vfu_A01674.
Step 4: (2S,4S)-4-Hydroxy-2,3,4,5-tetrahydrodipicolinate <=> 2,3,4,5-Tetrahydrodipicolinate. 2,3,4,5-Tetrahydrodipicolinate + NAD+ + H2O <=> (2S,4S)-4-Hydroxy-2,3,4,5-tetrahydrodipicolinate + NADH + H+ (R04198, EC 1.17.1.8). Catalysed by 4-hydroxy-tetrahydrodipicolinate reductase: vfu_A02923. Alternatively: 2,3,4,5-Tetrahydrodipicolinate + NADP+ + H2O <=> (2S,4S)-4-Hydroxy-2,3,4,5-tetrahydrodipicolinate + NADPH + H+ (R04199, EC 1.17.1.8). Catalysed by 4-hydroxy-tetrahydrodipicolinate reductase: vfu_A02923.
Step 5: 2,3,4,5-Tetrahydrodipicolinate <=> N-Succinyl-2-L-amino-6-oxoheptanedioate. Succinyl-CoA + 2,3,4,5-Tetrahydrodipicolinate + H2O <=> CoA + N-Succinyl-2-L-amino-6-oxoheptanedioate (R04365, EC 2.3.1.117). Catalysed by 2,3,4,5-tetrahydropyridine-2,6-dicarboxylate N-succinyltransferase: vfu_A02839.
Step 6: N-Succinyl-2-L-amino-6-oxoheptanedioate <=> N-Succinyl-LL-2,6-diaminoheptanedioate. N-Succinyl-LL-2,6-diaminoheptanedioate + 2-Oxoglutarate <=> N-Succinyl-2-L-amino-6-oxoheptanedioate + L-Glutamate (R04475, EC 2.6.1.17). Catalysed by acetylornithine/N-succinyldiaminopimelate aminotransferase: vfu_A00644.
Step 7: N-Succinyl-LL-2,6-diaminoheptanedioate <=> LL-2,6-Diaminoheptanedioate. N-Succinyl-LL-2,6-diaminoheptanedioate + H2O <=> Succinate + LL-2,6-Diaminoheptanedioate (R02734, EC 3.5.1.18). Catalysed by succinyl-diaminopimelate desuccinylase: vfu_A01165.
Step 8: LL-2,6-Diaminoheptanedioate <=> meso-2,6-Diaminoheptanedioate (R02735, EC 5.1.1.7). Catalysed by diaminopimelate epimerase: vfu_A00439.
Step 9: meso-2,6-Diaminoheptanedioate <=> L-Lysine. meso-2,6-Diaminoheptanedioate <=> L-Lysine + CO2 (R00451, EC 4.1.1.20). Catalysed by diaminopimelate decarboxylase: vfu_A00438.

Methionine biosynthesis, aspartate => homoserine => methionine (module M00017, complete in this genome)
Step 1: L-Aspartate <=> 4-Phospho-L-aspartate. Reaction R00480 (vfu_A02976, vfu_A03126, vfu_B00640, vfu_A02897, vfu_A00581), as in step 1 of module M00016.
Step 2: 4-Phospho-L-aspartate <=> L-Aspartate 4-semialdehyde. Reaction R02291 (vfu_A01216, vfu_A01293), as in step 2 of module M00016.
Step 3: L-Aspartate 4-semialdehyde <=> L-Homoserine. L-Homoserine + NAD+ <=> L-Aspartate 4-semialdehyde + NADH + H+ (R01773, EC 1.1.1.3). Catalysed by bifunctional aspartokinase / homoserine dehydrogenase 1: vfu_A02897; bifunctional aspartokinase / homoserine dehydrogenase 2: vfu_A00581. Alternatively: L-Homoserine + NADP+ <=> L-Aspartate 4-semialdehyde + NADPH + H+ (R01775, EC 1.1.1.3). Catalysed by bifunctional aspartokinase / homoserine dehydrogenase 1: vfu_A02897; bifunctional aspartokinase / homoserine dehydrogenase 2: vfu_A00581.
Step 4: L-Homoserine <=> O-Succinyl-L-homoserine. Succinyl-CoA + L-Homoserine <=> CoA + O-Succinyl-L-homoserine (R01777, EC 2.3.1.46). Catalysed by homoserine O-succinyltransferase/O-acetyltransferase: vfu_A02075.
Step 5: O-Succinyl-L-homoserine <=> L-Cystathionine. O-Succinyl-L-homoserine + L-Cysteine <=> L-Cystathionine + Succinate (R03260, EC 2.5.1.48). Catalysed by cystathionine gamma-synthase: vfu_A00582.
Step 6: From the product of step 3: L-Homoserine <=> O-Phospho-L-homoserine. ATP + L-Homoserine <=> ADP + O-Phospho-L-homoserine (R01771, EC 2.7.1.39). Catalysed by homoserine kinase: vfu_A02896.
Step 7: O-Phospho-L-homoserine <=> L-Cystathionine. Reaction R13363. No gene is listed for this step.
Step 8: L-Cystathionine <=> L-Homocysteine. L-Cystathionine + H2O <=> L-Homocysteine + Ammonia + Pyruvate (R01286, EC 4.4.1.13). Catalysed by cysteine-S-conjugate beta-lyase: vfu_A01668; cysteine-S-conjugate beta-lyase: vfu_A03015, vfu_B01508.
Step 9: L-Homocysteine <=> L-Methionine. 5-Methyltetrahydrofolate + L-Homocysteine <=> Tetrahydrofolate + L-Methionine (R00946, EC 2.1.1.13). Catalysed by 5-methyltetrahydrofolate--homocysteine methyltransferase: vfu_A03127. Alternatively: 5-Methyltetrahydropteroyltri-L-glutamate + L-Homocysteine <=> Tetrahydropteroyltri-L-glutamate + L-Methionine (R04405, EC 2.1.1.14). Catalysed by 5-methyltetrahydropteroyltriglutamate--homocysteine methyltransferase: vfu_A02230, vfu_B01345.

Cobalamin biosynthesis, cobyrinate a,c-diamide => cobalamin (module M00122, complete in this genome)
Step 1: Cob(II)yrinate a,c diamide <=> Adenosyl cobyrinate a,c diamide. 2 ATP + 2 Cob(II)yrinate a,c diamide + [Reduced NADPH---hemoprotein reductase] <=> 2 Triphosphate + 2 Adenosyl cobyrinate a,c diamide + [Oxidized NADPH---hemoprotein reductase] (R12184, EC 2.5.1.17). Catalysed by cob(I)alamin adenosyltransferase: vfu_A02563.
Step 2: Adenosyl cobyrinate a,c diamide <=> Adenosyl cobyrinate hexaamide. Adenosyl cobyrinate a,c diamide + 4 L-Glutamine + 4 ATP + 4 H2O <=> Adenosyl cobyrinate hexaamide + 4 L-Glutamate + 4 Orthophosphate + 4 ADP (R05225, EC 6.3.5.10). Catalysed by adenosylcobyric acid synthase: vfu_B00354.
Step 3: Adenosyl cobyrinate hexaamide <=> Adenosyl cobinamide. ATP + Adenosyl cobyrinate hexaamide + (R)-1-Aminopropan-2-ol <=> ADP + Orthophosphate + Adenosyl cobinamide (R07302, EC 6.3.1.10). Catalysed by adenosylcobinamide-phosphate synthase: vfu_A02912.
Step 4: Adenosyl cobinamide <=> Adenosyl cobinamide phosphate. Adenosyl cobinamide + ATP <=> Adenosyl cobinamide phosphate + ADP (R05221, EC 2.7.1.156). Catalysed by adenosylcobinamide kinase / adenosylcobinamide-phosphate guanylyltransferase: vfu_A02109. Alternatively: Adenosyl cobinamide + GTP <=> Adenosyl cobinamide phosphate + GDP (R06558, EC 2.7.1.156). Catalysed by adenosylcobinamide kinase / adenosylcobinamide-phosphate guanylyltransferase: vfu_A02109.
Alternative to steps 3-4: Adenosyl cobyrinate hexaamide <=> Adenosyl cobinamide phosphate. Adenosyl cobyrinate hexaamide + D-1-Aminopropan-2-ol O-phosphate + ATP <=> Adenosyl cobinamide phosphate + ADP + Orthophosphate (R06529, EC 6.3.1.10). Catalysed by adenosylcobinamide-phosphate synthase: vfu_A02912.
Step 5: Adenosyl cobinamide phosphate <=> Adenosine-GDP-cobinamide. Adenosyl cobinamide phosphate + GTP <=> Adenosine-GDP-cobinamide + Diphosphate (R05222, EC 2.7.7.62). Catalysed by adenosylcobinamide kinase / adenosylcobinamide-phosphate guanylyltransferase: vfu_A02109.
Step 6: New starting compound: Dimethylbenzimidazole <=> N1-(5-Phospho-alpha-D-ribosyl)-5,6-dimethylbenzimidazole. Nicotinate D-ribonucleotide + Dimethylbenzimidazole <=> Nicotinate + N1-(5-Phospho-alpha-D-ribosyl)-5,6-dimethylbenzimidazole + H+ (R04148, EC 2.4.2.21). Catalysed by nicotinate-nucleotide--dimethylbenzimidazole phosphoribosyltransferase: vfu_A02111.
Step 7: N1-(5-Phospho-alpha-D-ribosyl)-5,6-dimethylbenzimidazole <=> alpha-Ribazole. N1-(5-Phospho-alpha-D-ribosyl)-5,6-dimethylbenzimidazole + H2O <=> alpha-Ribazole + Orthophosphate (R04594, EC 3.1.3.73). Catalysed by alpha-ribazole phosphatase: vfu_A02108.
Step 8: Adenosine-GDP-cobinamide + alpha-Ribazole <=> Cobamide coenzyme. Cobamide coenzyme + GMP <=> Adenosine-GDP-cobinamide + alpha-Ribazole (R05223, EC 2.7.8.26). Catalysed by adenosylcobinamide-GDP ribazoletransferase: vfu_A02110.

Riboflavin biosynthesis, plants and bacteria, GTP => riboflavin/FMN/FAD (module M00125, complete in this genome)
Step 1: GTP <=> 2,5-Diamino-6-(5-phospho-D-ribosylamino)pyrimidin-4(3H)-one. GTP + 4 H2O <=> Formate + 2,5-Diamino-6-(5-phospho-D-ribosylamino)pyrimidin-4(3H)-one + 2 Orthophosphate (R00425, EC 3.5.4.25). Catalysed by GTP cyclohydrolase II: vfu_A01744; 3,4-dihydroxy 2-butanone 4-phosphate synthase / GTP cyclohydrolase II: vfu_A01061.
Step 2: 2,5-Diamino-6-(5-phospho-D-ribosylamino)pyrimidin-4(3H)-one <=> 5-Amino-6-(5'-phosphoribosylamino)uracil. 2,5-Diamino-6-(5-phospho-D-ribosylamino)pyrimidin-4(3H)-one + H2O <=> 5-Amino-6-(5'-phosphoribosylamino)uracil + Ammonia (R03459, EC 3.5.4.26). Catalysed by diaminohydroxyphosphoribosylaminopyrimidine deaminase / 5-amino-6-(5-phosphoribosylamino)uracil reductase: vfu_A01059.
Step 3: 5-Amino-6-(5'-phosphoribosylamino)uracil <=> 5-Amino-6-(5'-phospho-D-ribitylamino)uracil. 5-Amino-6-(5'-phospho-D-ribitylamino)uracil + NADP+ <=> 5-Amino-6-(5'-phosphoribosylamino)uracil + NADPH + H+ (R03458, EC 1.1.1.193). Catalysed by diaminohydroxyphosphoribosylaminopyrimidine deaminase / 5-amino-6-(5-phosphoribosylamino)uracil reductase: vfu_A01059.
Step 4: 5-Amino-6-(5'-phospho-D-ribitylamino)uracil <=> 5-Amino-6-(1-D-ribitylamino)uracil. 5-Amino-6-(5'-phospho-D-ribitylamino)uracil + H2O <=> 5-Amino-6-(1-D-ribitylamino)uracil + Orthophosphate (R07280, EC 3.1.3.104). Catalysed by FMN hydrolase / 5-amino-6-(5-phospho-D-ribitylamino)uracil phosphatase: vfu_A00442.
Step 5: New starting compound: D-Ribulose 5-phosphate <=> L-3,4-Dihydroxybutan-2-one 4-phosphate. D-Ribulose 5-phosphate <=> L-3,4-Dihydroxybutan-2-one 4-phosphate + Formate (R07281, EC 4.1.99.12). Catalysed by 3,4-dihydroxy 2-butanone 4-phosphate synthase: vfu_B00960; 3,4-dihydroxy 2-butanone 4-phosphate synthase / GTP cyclohydrolase II: vfu_A01061.
Step 6: 5-Amino-6-(1-D-ribitylamino)uracil + L-3,4-Dihydroxybutan-2-one 4-phosphate <=> 6,7-Dimethyl-8-(D-ribityl)lumazine. 5-Amino-6-(1-D-ribitylamino)uracil + L-3,4-Dihydroxybutan-2-one 4-phosphate <=> 6,7-Dimethyl-8-(D-ribityl)lumazine + 2 H2O + Orthophosphate (R04457, EC 2.5.1.78). Catalysed by 6,7-dimethyl-8-ribityllumazine synthase: vfu_A01062.
Step 7: 6,7-Dimethyl-8-(D-ribityl)lumazine <=> Riboflavin. 2 6,7-Dimethyl-8-(D-ribityl)lumazine <=> Riboflavin + 5-Amino-6-(1-D-ribitylamino)uracil (R00066, EC 2.5.1.9). Catalysed by riboflavin synthase: vfu_A01060, vfu_A01858.
Step 8: Riboflavin <=> FMN. ATP + Riboflavin <=> ADP + FMN (R00549, EC 2.7.1.26). Catalysed by riboflavin kinase / FMN adenylyltransferase: vfu_A00980.
Step 9: FMN <=> FAD. ATP + FMN <=> Diphosphate + FAD (R00161, EC 2.7.7.2). Catalysed by riboflavin kinase / FMN adenylyltransferase: vfu_A00980.

Menaquinone biosynthesis, chorismate (+ polyprenyl-PP) => menaquinol (module M00116, complete in this genome)
Step 1: Chorismate <=> Isochorismate (R01717, EC 5.4.4.2). Catalysed by isochorismate synthase: vfu_A01469; menaquinone-specific isochorismate synthase: vfu_A01338.
Step 2: Isochorismate <=> 2-Succinyl-5-enolpyruvyl-6-hydroxy-3-cyclohexene-1-carboxylate. Isochorismate + 2-Oxoglutarate <=> 2-Succinyl-5-enolpyruvyl-6-hydroxy-3-cyclohexene-1-carboxylate + CO2 (R08165, EC 2.2.1.9). Catalysed by 2-succinyl-5-enolpyruvyl-6-hydroxy-3-cyclohexene-1-carboxylate synthase: vfu_A01339.
Step 3: 2-Succinyl-5-enolpyruvyl-6-hydroxy-3-cyclohexene-1-carboxylate <=> (1R,6R)-6-Hydroxy-2-succinylcyclohexa-2,4-diene-1-carboxylate. 2-Succinyl-5-enolpyruvyl-6-hydroxy-3-cyclohexene-1-carboxylate <=> (1R,6R)-6-Hydroxy-2-succinylcyclohexa-2,4-diene-1-carboxylate + Pyruvate (R08166, EC 4.2.99.20). Catalysed by 2-succinyl-6-hydroxy-2,4-cyclohexadiene-1-carboxylate synthase: vfu_A01340.
Step 4: (1R,6R)-6-Hydroxy-2-succinylcyclohexa-2,4-diene-1-carboxylate <=> 2-Succinylbenzoate. 2-Succinylbenzoate + H2O <=> (1R,6R)-6-Hydroxy-2-succinylcyclohexa-2,4-diene-1-carboxylate (R04031, EC 4.2.1.113). Catalysed by o-succinylbenzoate synthase: vfu_A01343.
Step 5: 2-Succinylbenzoate <=> 2-Succinylbenzoyl-CoA. ATP + 2-Succinylbenzoate + CoA <=> AMP + Diphosphate + 2-Succinylbenzoyl-CoA (R04030, EC 6.2.1.26). Catalysed by o-succinylbenzoate---CoA ligase: vfu_A01344.
Step 6: 2-Succinylbenzoyl-CoA <=> 1,4-Dihydroxy-2-naphthoyl-CoA. 2-Succinylbenzoyl-CoA <=> 1,4-Dihydroxy-2-naphthoyl-CoA + H2O (R07263, EC 4.1.3.36). Catalysed by naphthoate synthase: vfu_A01341.
Step 7: 1,4-Dihydroxy-2-naphthoyl-CoA <=> 1,4-Dihydroxy-2-naphthoate. 1,4-Dihydroxy-2-naphthoyl-CoA + H2O <=> 1,4-Dihydroxy-2-naphthoate + CoA (R07262, EC 3.1.2.28). Catalysed by 1,4-dihydroxy-2-naphthoyl-CoA hydrolase: vfu_B00235.
Step 8: 1,4-Dihydroxy-2-naphthoate + all-trans-Polyprenyl diphosphate <=> Demethylmenaquinol. all-trans-Polyprenyl diphosphate + 1,4-Dihydroxy-2-naphthoate <=> Demethylmenaquinol + Diphosphate + CO2 (R10757, EC 2.5.1.74). Catalysed by 1,4-dihydroxy-2-naphthoate polyprenyltransferase: vfu_A00592.
Step 9: Demethylmenaquinol <=> Menaquinol. Demethylmenaquinol + S-Adenosyl-L-methionine <=> Menaquinol + S-Adenosyl-L-homocysteine (R09736, EC 2.1.1.163). Catalysed by demethylmenaquinone methyltransferase / 2-methoxy-6-polyprenyl-1,4-benzoquinol methylase: vfu_A00410.

Ubiquinone biosynthesis, prokaryotes, chorismate (+ polyprenyl-PP) => ubiquinol (module M00117, complete in this genome)
Step 1: Chorismate <=> 4-Hydroxybenzoate. 4-Hydroxybenzoate + Pyruvate <=> Chorismate (R01302, EC 4.1.3.40). Catalysed by chorismate lyase: vfu_A00474.
Step 2: 4-Hydroxybenzoate + all-trans-Polyprenyl diphosphate <=> 4-Hydroxy-3-polyprenylbenzoate. all-trans-Polyprenyl diphosphate + 4-Hydroxybenzoate <=> 4-Hydroxy-3-polyprenylbenzoate + Diphosphate (R05000, EC 2.5.1.39). Catalysed by 4-hydroxybenzoate polyprenyltransferase: vfu_A00475.
Step 3: 4-Hydroxy-3-polyprenylbenzoate <=> 2-Polyprenylphenol. 2-Polyprenylphenol + CO2 <=> 4-Hydroxy-3-polyprenylbenzoate (R04985, EC 4.1.1.98). Catalysed by 4-hydroxy-3-polyprenylbenzoate decarboxylase: vfu_A00056; flavin prenyltransferase: vfu_A00722.
Step 4: 2-Polyprenylphenol <=> 2-Polyprenyl-6-hydroxyphenol. 2-Polyprenylphenol + NADPH + H+ + Oxygen <=> 2-Polyprenyl-6-hydroxyphenol + NADP+ + H2O (R08768, EC 1.14.13.240). Catalysed by 2-polyprenylphenol 6-hydroxylase: vfu_A00822.
Step 5: 2-Polyprenyl-6-hydroxyphenol <=> 2-Polyprenyl-6-methoxyphenol. 2-Polyprenyl-6-hydroxyphenol + S-Adenosyl-L-methionine <=> 2-Polyprenyl-6-methoxyphenol + S-Adenosyl-L-homocysteine (R08769, EC 2.1.1.222). Catalysed by 2-polyprenyl-6-hydroxyphenyl methylase / 3-demethylubiquinone-9 3-methyltransferase: vfu_A01741.
Step 6: 2-Polyprenyl-6-methoxyphenol <=> 2-Methoxy-6-all-trans-polyprenyl-1,4-benzoquinol. 2-Polyprenyl-6-methoxyphenol + Oxygen <=> 2-Methoxy-6-all-trans-polyprenyl-1,4-benzoquinol + H2O (R12658, EC 1.14.13.-). Catalysed by 2-octaprenyl-6-methoxyphenol hydroxylase: vfu_A00821.
Step 7: 2-Methoxy-6-all-trans-polyprenyl-1,4-benzoquinol <=> 5-Methoxy-2-methyl-3-(all-trans-polyprenyl)benzene-1,4-diol. S-Adenosyl-L-methionine + 2-Methoxy-6-all-trans-polyprenyl-1,4-benzoquinol <=> S-Adenosyl-L-homocysteine + 5-Methoxy-2-methyl-3-(all-trans-polyprenyl)benzene-1,4-diol (R09737, EC 2.1.1.201). Catalysed by demethylmenaquinone methyltransferase / 2-methoxy-6-polyprenyl-1,4-benzoquinol methylase: vfu_A00410.
Step 8: 5-Methoxy-2-methyl-3-(all-trans-polyprenyl)benzene-1,4-diol <=> 3-Demethylubiquinol. 5-Methoxy-2-methyl-3-(all-trans-polyprenyl)benzene-1,4-diol + Reduced acceptor + Oxygen <=> 3-Demethylubiquinol + Acceptor + H2O (R12067, EC 1.14.99.60). Catalysed by 3-demethoxyubiquinol 3-hydroxylase: vfu_A02639.
Step 9: 3-Demethylubiquinol <=> Ubiquinol. S-Adenosyl-L-methionine + 3-Demethylubiquinol <=> S-Adenosyl-L-homocysteine + Ubiquinol (R12657, EC 2.1.1.64). Catalysed by 2-polyprenyl-6-hydroxyphenyl methylase / 3-demethylubiquinone-9 3-methyltransferase: vfu_A01741.

Thiamine biosynthesis, prokaryotes, AIR (+ DXP/tyrosine) => TMP/TPP (module M00127, complete in this genome)
Step 1: Sulfur-carrier protein <=> Adenylyl-[sulfur-carrier protein]. Sulfur-carrier protein + ATP <=> Adenylyl-[sulfur-carrier protein] + Diphosphate (R07459, EC 2.7.7.73). Catalysed by sulfur carrier protein ThiS adenylyltransferase: vfu_A00370.
Step 2: Adenylyl-[sulfur-carrier protein] <=> Thiocarboxy-[sulfur-carrier protein]. [Enzyme]-S-sulfanylcysteine + Adenylyl-[sulfur-carrier protein] + Reduced acceptor <=> AMP + Thiocarboxy-[sulfur-carrier protein] + [Enzyme]-cysteine + Acceptor (R07461, EC 2.8.1.4). Catalysed by tRNA uracil 4-sulfurtransferase: vfu_A02691.
Step 3: New starting compound: L-Tyrosine <=> Iminoglycine. L-Tyrosine + S-Adenosyl-L-methionine + Reduced acceptor <=> Iminoglycine + 4-Cresol + 5'-Deoxyadenosine + L-Methionine + Acceptor (R10246, EC 4.1.99.19). Catalysed by 2-iminoacetate synthase: vfu_A00373.
Step 4: 1-Deoxy-D-xylulose 5-phosphate + Iminoglycine + Thiocarboxy-[sulfur-carrier protein] <=> 2-[(2R,5Z)-2-Carboxy-4-methylthiazol-5(2H)-ylidene]ethyl phosphate. 1-Deoxy-D-xylulose 5-phosphate + Iminoglycine + Thiocarboxy-[sulfur-carrier protein] <=> 2-[(2R,5Z)-2-Carboxy-4-methylthiazol-5(2H)-ylidene]ethyl phosphate + Sulfur-carrier protein + 2 H2O (R10247, EC 2.8.1.10). Catalysed by thiazole synthase: vfu_A00372.
Step 5: 2-[(2R,5Z)-2-Carboxy-4-methylthiazol-5(2H)-ylidene]ethyl phosphate <=> 2-(2-Carboxy-4-methylthiazol-5-yl)ethyl phosphate. Reaction R09977. No gene is listed for this step.
Step 6: New starting compound: Aminoimidazole ribotide <=> 4-Amino-2-methyl-5-(phosphooxymethyl)pyrimidine. Aminoimidazole ribotide + S-Adenosyl-L-methionine <=> 4-Amino-2-methyl-5-(phosphooxymethyl)pyrimidine + 5'-Deoxyadenosine + L-Methionine + Formate + CO (R03472, EC 4.1.99.17). Catalysed by phosphomethylpyrimidine synthase: vfu_A00368.
Step 7: 4-Amino-2-methyl-5-(phosphooxymethyl)pyrimidine <=> 4-Amino-5-hydroxymethyl-2-methylpyrimidine diphosphate. ATP + 4-Amino-2-methyl-5-(phosphooxymethyl)pyrimidine <=> ADP + 4-Amino-5-hydroxymethyl-2-methylpyrimidine diphosphate (R04509, EC 2.7.4.7). Catalysed by hydroxymethylpyrimidine/phosphomethylpyrimidine kinase: vfu_A01491, vfu_B00544.
Step 8: 4-Amino-5-hydroxymethyl-2-methylpyrimidine diphosphate + 2-(2-Carboxy-4-methylthiazol-5-yl)ethyl phosphate <=> Thiamin monophosphate. 4-Amino-5-hydroxymethyl-2-methylpyrimidine diphosphate + 2-(2-Carboxy-4-methylthiazol-5-yl)ethyl phosphate <=> Thiamin monophosphate + Diphosphate + CO2 (R10712, EC 2.5.1.3). Catalysed by thiamine-phosphate pyrophosphorylase: vfu_A00369, vfu_A01489.
Step 9: Thiamin monophosphate <=> Thiamin diphosphate. ATP + Thiamin monophosphate <=> ADP + Thiamin diphosphate (R00617, EC 2.7.4.16). Catalysed by thiamine-monophosphate kinase: vfu_A01064.

Deoxyribonucleotide biosynthesis, ADP/GDP/CDP/UDP => dATP/dGTP/dCTP/dUTP (module M00053, complete in this genome)
Step 1: ADP <=> dADP. dADP + Thioredoxin disulfide + H2O <=> Thioredoxin + ADP (R02017, EC 1.17.4.1). Catalysed by ribonucleoside-diphosphate reductase alpha chain: vfu_A01739; ribonucleoside-diphosphate reductase beta chain: vfu_A01738.
Step 2: dADP <=> dATP. ATP + dADP <=> ADP + dATP (R01137, EC 2.7.4.6). Catalysed by nucleoside-diphosphate kinase: vfu_A02779.
Step 3: New starting compound: GDP <=> dGDP. dGDP + Thioredoxin disulfide + H2O <=> GDP + Thioredoxin (R02019, EC 1.17.4.1). Catalysed by ribonucleoside-diphosphate reductase alpha chain: vfu_A01739; ribonucleoside-diphosphate reductase beta chain: vfu_A01738.
Step 4: dGDP <=> dGTP. ATP + dGDP <=> ADP + dGTP (R01857, EC 2.7.4.6). Catalysed by nucleoside-diphosphate kinase: vfu_A02779.
Step 5: New starting compound: CDP <=> dCDP. dCDP + Thioredoxin disulfide + H2O <=> Thioredoxin + CDP (R02024, EC 1.17.4.1). Catalysed by ribonucleoside-diphosphate reductase alpha chain: vfu_A01739; ribonucleoside-diphosphate reductase beta chain: vfu_A01738.
Step 6: dCDP <=> dCTP. ATP + dCDP <=> ADP + dCTP (R02326, EC 2.7.4.6). Catalysed by nucleoside-diphosphate kinase: vfu_A02779.
Step 7: New starting compound: UDP <=> dUDP. dUDP + Thioredoxin disulfide + H2O <=> Thioredoxin + UDP (R02018, EC 1.17.4.1). Catalysed by ribonucleoside-diphosphate reductase alpha chain: vfu_A01739; ribonucleoside-diphosphate reductase beta chain: vfu_A01738.
Step 8: dUDP <=> dUTP. ATP + dUDP <=> ADP + dUTP (R02331, EC 2.7.4.6). Catalysed by nucleoside-diphosphate kinase: vfu_A02779.
